One subsystem of Phenylobacterium-zucineum (paromita98/RECONSTRUCTION-OF-GENOME-SCALE-METABOLIC-MODEL), a genome-scale metabolic model of Phenylobacterium zucineum: 3 reactions.

reaction | equation | compartment | EC | gene rule | PMID
(R)-Glycerate:NAD+ oxidoreductase | H+ + Tartronate semialdehyde + NADH => NAD + Glycerate | cytosol | 1.1.1.60 | - | -
ATP:(R)-glycerate 2-phosphotransferase | ATP + Glycerate => H+ + ADP + 2-Phospho-D-glycerate | cytosol | 2.7.1.165 | - | -
(R)-Glycerate:NADP+ oxidoreductase | H+ + Tartronate semialdehyde + NADPH => NADP + Glycerate | cytosol | 1.1.1.60 | - | -

Subsystem: D-glucarate degradation I